Squalene and cholesterol synthesis in Streptococcus agalactiae GB00922
Subsystem of AGORA2 Streptococcus agalactiae GB00922, a genome-scale metabolic model of Streptococcus agalactiae GB00922, version 2.01. It holds 7 reactions and 14 genes.

1. (2E,6E)-farnesyl-diphosphate diphosphate-lyase(alpha-farnesene-forming) (FDPDPL)
   Farnesyl diphosphate <=> alpha-Farnesene + Diphosphate  (cytosol)
   Genes: WP_001269901.1 or SAG0359_RS112915

2. Hydroxymethylglutaryl CoA reductase (ir) (HMGCOARxi), EC 1.1.1.88
   2 H+ + Hydroxymethylglutaryl-CoA + 2 NADH => CoA + (R)-mevalonate + 2 NAD+  (cytosol)
   Genes: SAG0359_RS112605

3. Mevalonate Kinase (ATP) Cytosol (MEVK1c)
   ATP + (R)-mevalonate => (R)-5-phosphonatomevalonate(3-) + ADP + H+  (cytosol)
   Genes: (WP_000659719.1 or SAG0359_RS112650) or (SAG0359_RS114330 or WP_000164268.1)

4. Phosphomevalonate Kinase, Cytosol (PMEVKc)
   (R)-5-phosphonatomevalonate(3-) + ATP => (R)-5-Diphosphomevalonate + ADP  (cytosol)
   Genes: SAG0359_RS112640 or WP_000241520.1

5. Diphosphomevalonate Decarboxylase, Cytosol (DPMVDc)
   (R)-5-Diphosphomevalonate + ATP => ADP + CO2 + Isopentenyl diphosphate + phosphate  (cytosol)
   Genes: SAG0359_RS112645 or WP_000348827.1

6. Isopentenyl-Diphosphate D-Isomerase (IPDDI), EC 5.3.3.2
   Isopentenyl diphosphate <=> Dimethylallyl diphosphate  (cytosol)
   Genes: SAG0359_RS112635

7. Hydroxymethylglutaryl CoA synthase (HMGCOAS), EC 2.3.3.10
   CoA + H+ + Hydroxymethylglutaryl-CoA <=> Acetoacetyl-CoA + Acetyl-CoA + H2O  (cytosol)
   Genes: SAG0359_RS112600 or WP_001244949.1

Genes: SAG0359_RS112645, WP_000348827.1, WP_001269901.1, SAG0359_RS112915, SAG0359_RS112605, SAG0359_RS112600, WP_001244949.1, SAG0359_RS112635, WP_000659719.1, SAG0359_RS112650, SAG0359_RS114330, WP_000164268.1, SAG0359_RS112640, WP_000241520.1